Tyrosine metabolism in Streptomyces albus J1074
Subsystem of Path2Models BMID000000142451, a genome-scale metabolic model of Streptomyces albus J1074. It holds 17 reactions and 16 genes.
The model assigns no subsystems; reactions are grouped by the KEGG pathway of their KEGG reaction, so a group may be only a fragment of its pathway. Arrows are two-way because the pipeline did not curate directions.

reaction | equation | compartment | EC | gene rule | PMID
Succinate-semialdehyde:NADP+ oxidoreductase | 2 H(+) + succinate(2-) + NADPH ⇌ 4-oxobutanoate + H2O + NADP(+) | intracellular | 1.2.1.16, 1.2.1.79 | XNR_0307 or XNR_1486 or XNR_3817 or XNR_4663 | -
Succinate-semialdehyde:NAD+ oxidoreductase | 2 H(+) + NADH(2-) + succinate(2-) ⇌ 4-oxobutanoate + H2O + NAD(+) | intracellular | 1.2.1.16, 1.2.1.24 | XNR_0307 or XNR_1486 or XNR_3817 or XNR_4663 | -
3,4-dihydroxyphenylethyleneglycol:NAD+ oxidoreductase | 3,4-dihydroxyphenylethyleneglycol + NAD(+) ⇌ H(+) + NADH(2-) + 3,4-dihydroxymandelaldehyde | intracellular | 1.1.1.1 | XNR_3104 or XNR_5118 or XNR_5598 or XNR_5704 | -
4-[(1R)-2-Amino-1-hydroxyethyl]-1,2-benzenediol:oxygen oxidoreductase(deaminating)(flavin-containing) | H(+) + H2O + dioxygen + noradrenaline ⇌ H(+) + NH4(+) + 3,4-dihydroxymandelaldehyde + hydrogen peroxide | intracellular | 1.4.3.4 | XNR_5488 | -
4-[(1R)-1-Hydroxy-2-(methylamino)ethyl]-1,2-benzenediol:oxygen oxidoreductase(deaminating)(flavin-containing) | H2O + R-adrenaline + dioxygen ⇌ 3,4-dihydroxymandelaldehyde + hydrogen peroxide + methylammonium | intracellular | 1.4.3.4 | XNR_5488 | -
L-Metanephrine:oxygen oxidoreductase (deaminating) (flavin-containing) | H(+) + H2O + dioxygen + Metanephrine ⇌ H(+) + 3-methoxy-4-hydroxyphenylglycolaldehyde + hydrogen peroxide + methylammonium | intracellular | 1.4.3.4 | XNR_5488 | -
L-Normetanephrine:oxygen oxidoreductase (deaminating) (copper-containing) | H2O + dioxygen + L-Normetanephrine ⇌ NH4(+) + 3-methoxy-4-hydroxyphenylglycolaldehyde + hydrogen peroxide | intracellular | 1.4.3.4 | XNR_5488 | -
4-(2-Aminoethyl)-1,2-benzenediol:oxygen oxidoreductase(deaminating)(flavin-containing) | H2O + dopamine + dioxygen ⇌ 3,4-dihydroxyphenylacetaldehyde + NH4(+) + hydrogen peroxide | intracellular | 1.4.3.21, 1.4.3.4, 1.4.3.6, 1.4.9.2 | XNR_5488 | -
3-Methoxytyramine:oxygen oxidoreductase (deaminating) (copper-containing) | H2O + 3-methoxytyramine + dioxygen ⇌ NH4(+) + hydrogen peroxide + (4-hydroxy-3-methoxyphenyl)acetaldehyde | intracellular | 1.4.3.4 | XNR_5488 | -
Tyramine:oxygen oxidoreductase(deaminating)(flavin-containing) | H2O + dioxygen + tyramine ⇌ NH4(+) + hydrogen peroxide + (4-hydroxyphenyl)acetaldehyde | intracellular | 1.4.3.21, 1.4.3.22, 1.4.3.4, 1.4.3.6, 1.4.9.2 | XNR_5488 | -
L-Tyrosine:oxygen oxidoreductase (deaminating) | H(+) + H2O + dioxygen + L-tyrosine zwitterion ⇌ H(+) + NH4(+) + 3-(4-hydroxyphenyl)pyruvate + hydrogen peroxide | intracellular | 1.4.3.2 | XNR_2937 or XNR_4825 or XNR_4967 | -
4-Hydroxyphenylpyruvate:oxygen oxidoreductase (hydroxylating,decarboxylating) | CO(2) + homogentisate ⇌ 3-(4-hydroxyphenyl)pyruvate + dioxygen | intracellular | 1.13.11.27 | XNR_1801 | -
L-tyrosine:2-oxoglutarate aminotransferase | 2-oxoglutarate + L-tyrosine zwitterion ⇌ 3-(4-hydroxyphenyl)pyruvate + L-glutamate | intracellular | 2.6.1.1, 2.6.1.5, 2.6.1.57, 2.6.1.9 | XNR_2937 or XNR_4825 or XNR_4967 | -
L-tyrosine:pyruvate aminotransferase | pyruvate + L-tyrosine zwitterion ⇌ 3-(4-hydroxyphenyl)pyruvate + L-alanine zwitterion | intracellular | 2.6.1.58 | XNR_2937 or XNR_4825 or XNR_4967 | -
Homogentisate:oxygen 1,2-oxidoreductase (decyclizing) | H(+) + 4-maleylacetoacetate ⇌ homogentisate + dioxygen | intracellular | 1.13.11.5 | XNR_5112 | -
3-Maleylpyruvate cis-trans-isomerase | 3-maleylpyruvate ⇌ 3-fumarylpyruvate | intracellular | 5.2.1.2, 5.2.1.4 | XNR_4911 | -
4-fumarylacetoacetate fumarylhydrolase | H2O + 4-fumarylacetoacetate(2-) ⇌ H(+) + acetoacetate + fumarate(2-) | intracellular | 3.7.1.2 | XNR_3645 | -

Genes: XNR_1801, XNR_0307, XNR_1486, XNR_3817, XNR_4663, XNR_5488, XNR_3104, XNR_5118, XNR_5598, XNR_5704, XNR_4911, XNR_5112, XNR_2937, XNR_4825, XNR_4967, XNR_3645